A KEGG organism pathway
Organism: Streptococcus salivarius 57.I (Prokaryotes > Bacteria > Bacilli > Streptococcus)
Derived from the reference map by orthology, which does not show that the pathway is active here.

## Genes
  secY (Ssal_00104): preprotein translocase subunit SecY [K03076]
  secG (Ssal_01533): preprotein translocase subunit SecG [K03075]
  yajC (Ssal_01983): preprotein translocase, YajC subunit, putative [K03210]
  yidC (Ssal_00201): preprotein translocase subunit YidC [K03217]
  yidC (Ssal_01931): membrane protein OxaA 2 [K03217]
  secA (Ssal_00292): preprotein translocase subunit SecA [K03070; EC 7.4.2.8]
  secA (Ssal_00696): preprotein translocase subunit SecA [K03070; EC 7.4.2.8]
  ffh (Ssal_01006): signal recognition particle protein [K03106; EC 3.6.5.4]
  ftsY (Ssal_00633): cell division protein FtsY [K03110]
  Ssal_01121: conserved domain protein [K03116]
  tatC (Ssal_01122): twin arginine-targeting protein translocase TatC [K03118]
  lepB (Ssal_00248): signal peptidase I [K03100; EC 3.4.21.89]
  Ssal_01199: signal peptidase I [K03100; EC 3.4.21.89]
  lspA (Ssal_01646): signal peptidase II [K03101; EC 3.4.23.36]

This pathway is Protein export - Streptococcus salivarius 57.I.
KEGG pathway stf03060
Class: Genetic Information Processing > Folding, sorting and degradation

The protein export is the active transport of proteins from the cytoplasm to the exterior of the cell, or to the periplasmic compartment in Gram-negative bacteria. The sec dependent pathway is the general protein export system that transports newly synthesized proteins into or across the cell membrane. The translocation channel is formed from a conserved trimeric membrane protein complex, called the Sec61/SecY complex. The twin-arginine translocation (Tat) pathway is another protein transport system that transports folded proteins in bacteria, archaea, and chloroplasts. Many Tat systems comprise three functionally different membrane proteins, TatA, TatB, and TatC, but TatA and TatE seem to have overlapping functions, with TatA having by far the more important role.
